Path2Models BMID000000141687: Reactions with no subsystem (part 2 of 5)
Organism: Rubrobacter xylanophilus (strain DSM 9941 / NBRC 16129)
755 reactions and 502 genes.

reaction | equation | compartment | EC | gene rule | PMID
MNXR63856_i | sn-glycerol 1-phosphate(2-) + a diacylglycerol prolipoprotein <-> a prolipoprotein + sn-glycerol 3-phosphate(2-) | intracellular | - | MetaCyc_GH8O_1157_MONOMER | -
MNXR61799_i | a prolipoprotein + H2O <-> a cleaved lipoprotein signal peptide + lipoprotein | intracellular | 3.4.23.36 | MetaCyc_GH8O_2878_MONOMER | -
MNXR61965_i | keto-D-fructuronate <-> D-glucuronate | intracellular | 5.3.1.12 | - | -
MNXR24442_i | NADPH + a 3-oxo-behenoyl-[acp] <-> NADP(+) + a (R)-3-hydroxybehenoyl-[acp] | intracellular | 1.1.1.100 | MetaCyc_GH8O_1406_MONOMER or MetaCyc_GH8O_2385_MONOMER or MetaCyc_GH8O_2443_MONOMER | -
MNXR24505_i | H2O + a trans-docos-2-enoyl-[acp] <-> a (R)-3-hydroxybehenoyl-[acp] | intracellular | 4.2.1.- | - | -
MNXR64091_i | H(+) + a cis,cis-delta19,31-3-oxo-C50:2-[acp] + NADPH <-> a cis,cis-delta19,31-3-hydroxyC50:2-[acp] + NADP(+) | intracellular | 1.1.1.100 | MetaCyc_GH8O_1406_MONOMER or MetaCyc_GH8O_2385_MONOMER or MetaCyc_GH8O_2443_MONOMER | -
MNXR21510_i | H(+) + a 3-oxo-pimelyl-[acp] methyl ester + NADPH <-> a 3R-hydroxypimelyl-[acp] methyl ester + NADP(+) | intracellular | 1.1.1.100 | - | -
MNXR21511_i | a 3R-hydroxypimelyl-[acp] methyl ester <-> an enoylpimelyl-[acp] methyl ester + H2O | intracellular | 4.2.1.59 | MetaCyc_GH8O_1405_MONOMER | -
MNXR64040_i | H(+) + a cis,cis-delta7,19-3-oxo-C38:2-[acp] + NADPH <-> a cis,cis-delta7,19-3-hydroxyC38:2-[acp] + NADP(+) | intracellular | 1.1.1.100 | MetaCyc_GH8O_1406_MONOMER or MetaCyc_GH8O_2385_MONOMER or MetaCyc_GH8O_2443_MONOMER | -
MNXR64074_i | H(+) + a cis,cis-delta21,39-3-oxo-C58:2-[acp] + NADPH <-> a cis,cis-delta21,39-3-hydroxyC58:2-[acp] + NADP(+) | intracellular | 1.1.1.100 | MetaCyc_GH8O_1406_MONOMER or MetaCyc_GH8O_2385_MONOMER or MetaCyc_GH8O_2443_MONOMER | -
MNXR64085_i | H(+) + a cis,cis-delta11,29-3-oxo-C48:2-[acp] + NADPH <-> a cis,cis-delta11,29-3-hydroxy C48:2-[acp] + NADP(+) | intracellular | 1.1.1.100 | MetaCyc_GH8O_1406_MONOMER or MetaCyc_GH8O_2385_MONOMER or MetaCyc_GH8O_2443_MONOMER | -
MNXR20965_i | H(+) + a 3-oxo-cis-Δ7-tetradecenoyl-[acp] + NADPH <-> a 3R-hydroxy cis Δ7-tetradecenoyl-[acp] + NADP(+) | intracellular | 1.1.1.100 | MetaCyc_GH8O_1406_MONOMER or MetaCyc_GH8O_2385_MONOMER or MetaCyc_GH8O_2443_MONOMER | -
MNXR20966_i | a 3R-hydroxy cis Δ7-tetradecenoyl-[acp] <-> a trans-Δ3-cis-Δ7-tetradecenoyl-[acp] + H2O | intracellular | 4.2.1.59 | MetaCyc_GH8O_1405_MONOMER | -
MNXR20967_i | H(+) + a trans-Δ3-cis-Δ7-tetradecenoyl-[acp] + NADPH <-> a cis-Δ7-tetradecenoyl-[acp] + NADP(+) | intracellular | 1.3.1.10 | - | -
MNXR37316_i | a 3-oxo-cis-Δ9-hexadecenoyl-[acp] + CO(2) + holo-[acyl-carrier protein] <-> a cis-Δ7-tetradecenoyl-[acp] + a malonyl-[acp] | intracellular | 2.3.1.41 | - | -
MNXR37884_i | CO(2) + a 3-oxo-myristoyl-[acp] + holo-[acyl-carrier protein] <-> a dodecanoyl-[acp] + a malonyl-[acp] | intracellular | 2.3.1.41 | - | -
MNXR47463_i | CO(2) + an acetoacetyl-[acp] + holo-[acyl-carrier protein] <-> acetyl-[acyl-carrier protein] + a malonyl-[acp] | intracellular | 2.3.1.41 | MetaCyc_GH8O_2389_MONOMER | -
MNXR62017_i | H(+) + holo-[acyl-carrier protein] + malonyl-CoA <-> CoA + a malonyl-[acp] | intracellular | 2.3.1.39 | MetaCyc_GH8O_2389_MONOMER | -
RXN3O-1803 | a palmitoyl-[acp] + a malonyl-[acp] <-> a 3-oxo-stearoyl-[acp] + CO(2) + holo-[acyl-carrier protein] | intracellular | - | - | -
MNXR63788_i | H(+) + a palmitoyl-[acp] + malonyl-CoA <-> a 3-oxo-stearoyl-[acp] + CoA + CO(2) | intracellular | 2.3.1.41 | MetaCyc_GH8O_1098_MONOMER or MetaCyc_GH8O_1403_MONOMER or MetaCyc_GH8O_1408_MONOMER | -
MNXR20389_i | glycine + a [glycine-cleavage complex H protein] N6-lipoyl-L-lysine <-> a [glycine-cleavage complex H protein] N6-aminomethyldihydrolipoyl-L-lysine + CO(2) | intracellular | 1.4.4.2 | MetaCyc_GH8O_3247_MONOMER or MetaCyc_GH8O_3248_MONOMER | -
MNXR20390_i | a [glycine-cleavage complex H protein] N6-aminomethyldihydrolipoyl-L-lysine + (6S)-5,6,7,8-tetrahydrofolate <-> a [glycine-cleavage complex H protein] N6-dihydrolipoyl-L-lysine + NH4(+) + (6R)-5,10-methylenetetrahydrofolate | intracellular | 2.1.2.10 | MetaCyc_GH8O_475_MONOMER or MetaCyc_GH8O_772_MONOMER or MetaCyc_GH8O_775_MONOMER or MetaCyc_GH8O_1595_MONOMER or MetaCyc_GH8O_2551_MONOMER or MetaCyc_GH8O_3246_MONOMER | -
MNXR23378_i | H(+) + NADH(2-) + a [glycine-cleavage complex H protein] N6-lipoyl-L-lysine <-> a [glycine-cleavage complex H protein] N6-dihydrolipoyl-L-lysine + NAD(+) | intracellular | 1.8.1.4 | - | -
MNXR62462_i | H(+) + NADH(2-) + 2-hydroxybenzoyl-CoA + dioxygen <-> gentisyl-CoA + H2O + NAD(+) | intracellular | - | MetaCyc_GH8O_2320_MONOMER | -
MNXR21686_i | H(+) + CoA + 2,5-dihydroxybenzoate <-> gentisyl-CoA + H2O | intracellular | - | - | -
MNXR23953_i | H(+) + NADH(2-) + a trans tetradec-2-enoyl-[acp] <-> a myristoyl-[acp] + NAD(+) | intracellular | 1.3.1.9 | MetaCyc_GH8O_862_MONOMER | -
MNXR63797_i | H(+) + a myristoyl-[acp] + malonyl-CoA <-> CoA + CO(2) + a 3-oxo-palmitoyl-[acp] | intracellular | 2.3.1.41 | MetaCyc_GH8O_1098_MONOMER or MetaCyc_GH8O_1403_MONOMER or MetaCyc_GH8O_1408_MONOMER or MetaCyc_GH8O_2389_MONOMER | -
MNXR23882_i | H(+) + NADPH + a 3-oxo-palmitoyl-[acp] <-> an (R)-3-hydroxypalmitoyl-[acp] + NADP(+) | intracellular | 1.1.1.100 | - | -
MNXR20008_i | H2O + a trans hexadecenoyl-[acp] <-> an (R)-3-hydroxypalmitoyl-[acp] | intracellular | 4.2.1.59 | MetaCyc_GH8O_1405_MONOMER | -
MNXR23892_i | H(+) + a 3-oxo-cis-vaccenoyl-[acp] + NADPH <-> a (R)-3-hydroxy-cis-vaccenoyl-[acp] + NADP(+) | intracellular | 1.1.1.100 | - | -
MNXR23893_i | a (R)-3-hydroxy-cis-vaccenoyl-[acp] <-> a cis-vaccen-2-enoyl-[acp] + H2O | intracellular | 4.2.1.59 | MetaCyc_GH8O_1405_MONOMER | -
MNXR23894_i | H(+) + a cis-vaccen-2-enoyl-[acp] + NADPH <-> a cis-vaccenoyl-[acp] + NADP(+) | intracellular | - | - | -
MNXR37890_i | H(+) + cis-vaccenate + holo-[acyl-carrier protein] <-> a cis-vaccenoyl-[acp] + H2O | intracellular | 3.1.2.14 | - | -
MNXR64031_i | H(+) + a cis,cis-delta13,25-3-oxo-C44:2-[acp] + NADPH <-> a cis,cis-delta13,25-3-hydroxyC44:2-[acp] + NADP(+) | intracellular | 1.1.1.100 | MetaCyc_GH8O_1406_MONOMER or MetaCyc_GH8O_2385_MONOMER or MetaCyc_GH8O_2443_MONOMER | -
MNXR64012_i | H(+) + a cis-delta19-3-oxo-C38:1-[acp] + NADPH <-> a cis-delta19-3-hydroxyC38:1-[acp] + NADP(+) | intracellular | 1.1.1.100 | - | -
MNXR64043_i | H(+) + a cis-delta21-3-oxo-C40:1-[acp] + NADPH <-> a cis-delta21-3-hydroxyC40:1-[acp] + NADP(+) | intracellular | 1.1.1.100 | - | -
MNXR64021_i | H(+) + a cis-delta11-3-oxo-C30:1-[acp] + NADPH <-> a cis-delta11-3-hydroxyC30:1-[acp] + NADP(+) | intracellular | 1.1.1.100 | - | -
MNXR64035_i | H(+) + a cis-delta9-3-oxo-C28:1-[acp] + NADPH <-> a cis-delta9-3-hydroxyC28:1-[acp] + NADP(+) | intracellular | 1.1.1.100 | - | -
MNXR64079_i | H(+) + a cis,cis-delta17,29-3-oxo-C48:2-[acp] + NADPH <-> a cis,cis-delta17,29-3-hydroxyC48:2-[acp] + NADP(+) | intracellular | 1.1.1.100 | MetaCyc_GH8O_1406_MONOMER or MetaCyc_GH8O_2385_MONOMER or MetaCyc_GH8O_2443_MONOMER | -
MNXR62516_i | H(+) + H(+) + apo-4'-lycopenoate + NADPH <-> apo-4'-lycopenal + H2O + NADP(+) | intracellular | 1.2.1.- | MetaCyc_GH8O_914_MONOMER or MetaCyc_GH8O_2303_MONOMER or MetaCyc_GH8O_2979_MONOMER | -
MNXR7114_i: aldehyde:NADP+ oxidoreductase | H2O + aldehyde + NADP(+) <-> 2 H(+) + NADPH + fatty acid anion | intracellular | 1.2.1.4, 1.2.1.5 | MetaCyc_GH8O_914_MONOMER or MetaCyc_GH8O_2303_MONOMER or MetaCyc_GH8O_2979_MONOMER | -
MNXR35946_i: Monocarboxylic acid amide amidohydrolase | H2O + monocarboxylic acid amide <-> H(+) + NH4(+) + fatty acid anion | intracellular | 3.5.1.4 | MetaCyc_GH8O_241_MONOMER or MetaCyc_GH8O_473_MONOMER or MetaCyc_GH8O_1735_MONOMER | -
MNXR63220_i | H2O + fatty aldehyde + NAD(+) <-> H(+) + NADH(2-) + fatty acid anion | intracellular | 1.2.1.3 | MetaCyc_GH8O_549_MONOMER | -
MNXR22349_i | NADH(2-) + H2O <-> (6R)-6beta-hydroxy-1,4,5,6-tetrahydronicotinamide adenine dinucleotide | intracellular | - | - | -
MNXR22348_i | NADH(2-) + H2O <-> (6S)-6beta-hydroxy-1,4,5,6-tetrahydronicotinamide adenine dinucleotide | intracellular | - | - | -
MNXR23934_i | H(+) + NADH(2-) + a trans-octadec-2-enoyl-[acp] <-> a stearoyl-[acp] + NAD(+) | intracellular | 1.3.1.9 | MetaCyc_GH8O_862_MONOMER | -
RXN3O-5293 | a stearoyl-[acp] + NADP(+) <-> a trans-octadec-2-enoyl-[acp] + NADPH + H(+) | intracellular | - | MetaCyc_GH8O_2389_MONOMER | -
MNXR63775_i | H2O + a stearoyl-[acp] <-> H(+) + stearate + holo-[acyl-carrier protein] | intracellular | 3.1.2.14 | - | -
MNXR37413_i | a 3-oxo-pimelyl-[acp] methyl ester + CO(2) + holo-[acyl-carrier protein] <-> a glutaryl-[acp] methyl ester + a malonyl-[acp] | intracellular | 2.3.1.41 | MetaCyc_GH8O_1098_MONOMER or MetaCyc_GH8O_1403_MONOMER or MetaCyc_GH8O_1408_MONOMER | -
MNXR64084_i | a cis-delta15-C34:1-[acp] + a malonyl-[acp] <-> a cis-delta17-3-oxo-C36:1-[acp] + CO(2) + holo-[acyl-carrier protein] | intracellular | 2.3.1.41 | MetaCyc_GH8O_1098_MONOMER or MetaCyc_GH8O_1403_MONOMER or MetaCyc_GH8O_1408_MONOMER | -
MNXR64086_i | H(+) + a cis-delta17-3-oxo-C36:1-[acp] + NADPH <-> a cis-delta17-3-hydroxyC36:1-[acp] + NADP(+) | intracellular | 1.1.1.100 | - | -
MNXR19113_i: (6E)-8-oxogeraniol:NADP+ oxidoreductase | H(+) + (6E)-8-oxogeranial + NADPH <-> (6E)-8-oxogeraniol + NADP(+) | intracellular | 1.1.1.-, 1.1.1.324 | - | -
MNXR19111_i: (6E)-8-hydroxygeranial:NADP+ oxidoreductase | H(+) + (6E)-8-oxogeranial + NADPH <-> (6E)-8-hydroxygeranial + NADP(+) | intracellular | 1.1.1.-, 1.1.1.324 | - | -
RXN-14023 | glycolaldehyde + H(+) + NADPH <-> ethylene glycol + NADP(+) | intracellular | - | MetaCyc_GH8O_914_MONOMER or MetaCyc_GH8O_2303_MONOMER or MetaCyc_GH8O_2979_MONOMER | -
MNXR23869_i | H(+) + NADPH + a trans oct-2-enoyl-[acp] <-> NADP(+) + an octanoyl-[acp] | intracellular | 1.3.1.39 | MetaCyc_GH8O_2389_MONOMER | -
MNXR63794_i | H(+) + an octanoyl-[acp] + malonyl-CoA <-> CoA + CO(2) + a 3-oxo-decanoyl-[acp] | intracellular | 2.3.1.41 | MetaCyc_GH8O_1098_MONOMER or MetaCyc_GH8O_1403_MONOMER or MetaCyc_GH8O_1408_MONOMER or MetaCyc_GH8O_2389_MONOMER | -
MNXR37882_i | CO(2) + a 3-oxo-decanoyl-[acp] + holo-[acyl-carrier protein] <-> an octanoyl-[acp] + a malonyl-[acp] | intracellular | 2.3.1.41 | - | -
MNXR23950_i | H(+) + NADH(2-) + a trans oct-2-enoyl-[acp] <-> an octanoyl-[acp] + NAD(+) | intracellular | 1.3.1.9 | - | -
MNXR23949_i | H(+) + NADH(2-) + a trans hex-2-enoyl-[acp] <-> a hexanoyl-[acp] + NAD(+) | intracellular | 1.3.1.9 | - | -
MNXR63793_i | H(+) + a hexanoyl-[acp] + malonyl-CoA <-> CoA + CO(2) + a 3-oxo-octanoyl-[acp] | intracellular | 2.3.1.41 | MetaCyc_GH8O_1098_MONOMER or MetaCyc_GH8O_1403_MONOMER or MetaCyc_GH8O_1408_MONOMER or MetaCyc_GH8O_2389_MONOMER | -
MNXR37881_i | CO(2) + a 3-oxo-octanoyl-[acp] + holo-[acyl-carrier protein] <-> a malonyl-[acp] + a hexanoyl-[acp] | intracellular | 2.3.1.41 | - | -
MNXR37315_i | a 3-oxo-cis-Δ7-tetradecenoyl-[acp] + CO(2) + holo-[acyl-carrier protein] <-> a cis-Δ5-dodecenoyl-[acp] + a malonyl-[acp] | intracellular | 2.3.1.41 | MetaCyc_GH8O_1098_MONOMER or MetaCyc_GH8O_1403_MONOMER or MetaCyc_GH8O_1408_MONOMER | -
MNXR24132_i | H(+) + a trans-Δ3-cis-Δ5-dodecenoyl-[acp] + NADPH <-> a cis-Δ5-dodecenoyl-[acp] + NADP(+) | intracellular | 1.3.1.10 | - | -
MNXR23872_i | H(+) + NADPH + a trans-Δ2-decenoyl-[acp] <-> NADP(+) + a decanoyl-[acp] | intracellular | 1.3.1.39 | MetaCyc_GH8O_2389_MONOMER | -
MNXR63795_i | H(+) + a decanoyl-[acp] + malonyl-CoA <-> CoA + CO(2) + a 3-oxo-dodecanoyl-[acp] | intracellular | 2.3.1.41 | MetaCyc_GH8O_1098_MONOMER or MetaCyc_GH8O_1403_MONOMER or MetaCyc_GH8O_1408_MONOMER or MetaCyc_GH8O_2389_MONOMER | -
MNXR37883_i | CO(2) + a 3-oxo-dodecanoyl-[acp] + holo-[acyl-carrier protein] <-> a decanoyl-[acp] + a malonyl-[acp] | intracellular | 2.3.1.41 | - | -
MNXR23951_i | H(+) + NADH(2-) + a trans-Δ2-decenoyl-[acp] <-> a decanoyl-[acp] + NAD(+) | intracellular | 1.3.1.9 | - | -
MNXR23952_i | H(+) + NADH(2-) + a trans dodec-2-enoyl-[acp] <-> a dodecanoyl-[acp] + NAD(+) | intracellular | 1.3.1.9 | - | -
MNXR63796_i | H(+) + a dodecanoyl-[acp] + malonyl-CoA <-> CoA + CO(2) + a 3-oxo-myristoyl-[acp] | intracellular | 2.3.1.41 | MetaCyc_GH8O_1098_MONOMER or MetaCyc_GH8O_1403_MONOMER or MetaCyc_GH8O_1408_MONOMER or MetaCyc_GH8O_2389_MONOMER | -
MNXR23878_i | H(+) + NADPH + a 3-oxo-myristoyl-[acp] <-> NADP(+) + an (3R)-3-hydroxymyristoyl-[acp] | intracellular | 1.1.1.100 | - | -
MNXR23879_i | H2O + a trans tetradec-2-enoyl-[acp] <-> an (3R)-3-hydroxymyristoyl-[acp] | intracellular | 4.2.1.59 | MetaCyc_GH8O_1405_MONOMER | -
MNXR23862_i | H(+) + NADPH + a crotonyl-[acp] <-> NADP(+) + a butyryl-[acp] | intracellular | 1.3.1.39 | MetaCyc_GH8O_2389_MONOMER | -
MNXR63792_i | H(+) + a butyryl-[acp] + malonyl-CoA <-> CoA + CO(2) + a 3-oxo-hexanoyl-[acp] | intracellular | 2.3.1.41 | MetaCyc_GH8O_1098_MONOMER or MetaCyc_GH8O_1403_MONOMER or MetaCyc_GH8O_1408_MONOMER or MetaCyc_GH8O_2389_MONOMER | -
MNXR37880_i | CO(2) + a 3-oxo-hexanoyl-[acp] + holo-[acyl-carrier protein] <-> a butyryl-[acp] + a malonyl-[acp] | intracellular | 2.3.1.41 | - | -
MNXR23948_i | H(+) + NADH(2-) + a crotonyl-[acp] <-> a butyryl-[acp] + NAD(+) | intracellular | 1.3.1.9 | MetaCyc_GH8O_862_MONOMER | -
MNXR23954_i | H(+) + NADH(2-) + a trans hexadecenoyl-[acp] <-> a palmitoyl-[acp] + NAD(+) | intracellular | 1.3.1.9 | - | -
MNXR23883_i | H(+) + NADPH + a trans hexadecenoyl-[acp] <-> a palmitoyl-[acp] + NADP(+) | intracellular | 1.3.1.39 | MetaCyc_GH8O_2389_MONOMER | -
MNXR37887_i | H2O + a palmitoyl-[acp] <-> H(+) + palmitate + holo-[acyl-carrier protein] | intracellular | 3.1.2.14 | - | -
MNXR64009_i | a cis-delta17-C36:1-[acp] + a malonyl-[acp] <-> a cis-delta19-3-oxo-C38:1-[acp] + CO(2) + holo-[acyl-carrier protein] | intracellular | 2.3.1.41 | MetaCyc_GH8O_1098_MONOMER or MetaCyc_GH8O_1403_MONOMER or MetaCyc_GH8O_1408_MONOMER | -
MNXR64020_i | a cis-delta11-3-oxo-C30:1-[acp] + CO(2) + holo-[acyl-carrier protein] <-> a cis-delta9-C28:1-[acp] + a malonyl-[acp] | intracellular | 2.3.1.41 | MetaCyc_GH8O_1098_MONOMER or MetaCyc_GH8O_1403_MONOMER or MetaCyc_GH8O_1408_MONOMER | -
MNXR64045_i | a cis-delta5-C24:1-[acp] + a malonyl-[acp] <-> a cis-delta7-3-oxo-C26:1-[acp] + CO(2) + holo-[acyl-carrier protein] | intracellular | 2.3.1.41 | MetaCyc_GH8O_1098_MONOMER or MetaCyc_GH8O_1403_MONOMER or MetaCyc_GH8O_1408_MONOMER | -
MNXR64052_i | H(+) + a cis-delta7-3-oxo-C26:1-[acp] + NADPH <-> a cis-delta7-3-hydroxyC26:1-[acp] + NADP(+) | intracellular | 1.1.1.100 | - | -
MNXR23880_i | H(+) + NADPH + a trans tetradec-2-enoyl-[acp] <-> NADP(+) + a myristoyl-[acp] | intracellular | 1.3.1.39 | MetaCyc_GH8O_2389_MONOMER | -
MNXR37885_i | CO(2) + a 3-oxo-palmitoyl-[acp] + holo-[acyl-carrier protein] <-> a myristoyl-[acp] + a malonyl-[acp] | intracellular | 2.3.1.41 | MetaCyc_GH8O_1098_MONOMER or MetaCyc_GH8O_1403_MONOMER or MetaCyc_GH8O_1408_MONOMER | -
MNXR64034_i | a cis-delta11-C30:1-[acp] + a malonyl-[acp] <-> a cis-delta13-3-oxo-C32:1-[acp] + CO(2) + holo-[acyl-carrier protein] | intracellular | 2.3.1.41 | MetaCyc_GH8O_1098_MONOMER or MetaCyc_GH8O_1403_MONOMER or MetaCyc_GH8O_1408_MONOMER | -
MNXR64039_i | H(+) + a cis-delta13-3-oxo-C32:1-[acp] + NADPH <-> a cis-delta13-3-hydroxyC32:1-[acp] + NADP(+) | intracellular | 1.1.1.100 | - | -
MNXR3146_i | H(+) + (S)-2-hydroxy-2-ethyl-3-oxobutanoate + NADPH <-> (2R,3R)-2,3-dihydroxy-3-methylpentanoate + NADP(+) | intracellular | 1.1.1.86 | MetaCyc_GH8O_3189_MONOMER | -
MNXR23876_i | H(+) + NADPH + a trans dodec-2-enoyl-[acp] <-> NADP(+) + a dodecanoyl-[acp] | intracellular | 1.3.1.39 | MetaCyc_GH8O_2389_MONOMER | -
MNXR23866_i | H(+) + NADPH + a trans hex-2-enoyl-[acp] <-> NADP(+) + a hexanoyl-[acp] | intracellular | 1.3.1.39 | - | -
MNXR7181_i: D-Gluconate:NADP+ 5-oxidoreductase | H(+) + NADPH + 5-dehydro-D-gluconate <-> D-gluconate + NADP(+) | intracellular | 1.1.1.69 | MetaCyc_GH8O_2383_MONOMER | -
RXN-14014 | (4S)-4-hydroxy-2,3,4,5-tetrahydro-(2S)-dipicolinate + NADPH + H(+) <-> (S)-2,3,4,5-tetrahydrodipicolinate(2-) + NADP(+) + H2O | intracellular | - | MetaCyc_GH8O_99_MONOMER | -
MNXR61357_i: 3-succinoylsemialdehyde-pyridine dehydrogenase | 2 H(+) + NADPH + 4-oxo-4-(pyridin-3-yl)butanoate <-> 4-oxo-4-(pyridin-3-yl)butanal + H2O + NADP(+) | intracellular | 1.2.1.83 | - | -
MNXR61355_i: pesudooxynicotine oxidase | H2O + dioxygen + pseudooxynicotine <-> 4-oxo-4-(pyridin-3-yl)butanal + hydrogen peroxide + methylammonium | intracellular | 1.4.3.24 | - | -
MNXR8029_i: sarcosine:oxygen oxidoreductase (deaminating) | H2O + sarcosine + dioxygen <-> hydrogen peroxide + methylammonium + glyoxylate | intracellular | 1.4.3.19 | MetaCyc_GH8O_2550_MONOMER or MetaCyc_GH8O_467_MONOMER | -
MNXR22522_i | 2 H2O + acetyl-CoA(4-) <-> 5 H(+) + CoA + glyoxylate | intracellular | - | - | -
MNXR3074_i | D-threo-isocitrate(3-) <-> succinate(2-) + glyoxylate | intracellular | 4.1.3.1 | MetaCyc_GH8O_2101_MONOMER | -
MNXR8030_i: N-ethylglycine:oxygen oxidoreductase (deaminating) | H2O + N-ethylglycine zwitterion + dioxygen <-> hydrogen peroxide + glyoxylate + ethylamine | intracellular | 1.4.3.19 | MetaCyc_GH8O_467_MONOMER | -
MNXR62931_i | H(+) + 2-iminoacetate + H2O <-> NH4(+) + glyoxylate | intracellular | 1.4.3.19 | - | -
MNXR56686_i: RCH2NH2:oxygen oxidoreductase(deaminating)(flavin-containing) | H2O + dioxygen + an alkylamine <-> H(+) + NH4(+) + hydrogen peroxide + aldehyde | intracellular | 1.4.3.10, 1.4.3.12, 1.4.3.21, 1.4.3.22, 1.4.3.4, 1.4.3.5, 1.4.3.8 | MetaCyc_GH8O_761_MONOMER or MetaCyc_GH8O_854_MONOMER | -
MNXR24109_i | H2O + [tRNAArg2]-adenosine34 <-> NH4(+) + [tRNAArg2]-inosine34 | intracellular | 3.5.4.- | MetaCyc_GH8O_2938_MONOMER | -
MNXR61515_i | an alkylamine + a [protein]-L-glutamine <-> NH4(+) + a protein-N5-alkylglutamine | intracellular | 2.3.2.13 | MetaCyc_GH8O_2832_MONOMER | -
MNXR21402_i | N-acetylmuramoyl-L-alanyl-D-isoglutaminyl-N-(β-D-asparatyl)-L-lysyl-D-alanine-diphosphoundecaprenyl-N-acetylglucosamine + NH4(+) <-> N-acetylmuramoyl-L-alanyl-D-isoglutaminyl-N-(β-D-asparaginyl)-L-lysyl-D-alanine-diphosphoundecaprenyl-N-acetylglucosamine + H2O | intracellular | - | - | -
MNXR62355_i | H(+) + a peptidoglycan dimer (tetrapeptide) + Undecaprenyl diphosphate <-> 2 N-acetylmuramoyl-L-alanyl-D-isoglutaminyl-N-(β-D-asparaginyl)-L-lysyl-D-alanine-diphosphoundecaprenyl-N-acetylglucosamine | intracellular | 2.4.1.129 | MetaCyc_GH8O_24_MONOMER or MetaCyc_GH8O_1156_MONOMER or MetaCyc_GH8O_1331_MONOMER or MetaCyc_GH8O_1523_MONOMER or MetaCyc_GH8O_2358_MONOMER | -
MNXR21404_i | H(+) + N-acetylmuramoyl-L-alanyl-D-glutamyl-L-lysyl-D-alanine-diphosphoundecaprenyl-N-acetylglucosamine + NH4(+) <-> H(+) + N-acetylmuramoyl-L-alanyl-D-isoglutaminyl-L-lysyl-D-alanyl-diphosphoundecaprenyl-N-acetylglucosamine + H2O | intracellular | - | - | -
MNXR21403_i | H(+) + N-acetylmuramoyl-L-alanyl-D-isoglutaminyl-N-(β-D-asparatyl)-L-lysyl-D-alanine-diphosphoundecaprenyl-N-acetylglucosamine + ADP + phosphate <-> N-acetylmuramoyl-L-alanyl-D-isoglutaminyl-L-lysyl-D-alanyl-diphosphoundecaprenyl-N-acetylglucosamine + ATP + D-aspartate(1-) | intracellular | 6.3.1.12 | - | -
MNXR61471_i | 7 H(+) + nitrite + 6 a reduced c-type cytochrome <-> NH4(+) + 2 H2O + 6 ferricytochrome c | intracellular | 1.7.2.2 | - | -
MNXR61914_i | 2 H2O + 4 ferricytochrome c <-> 4 a reduced c-type cytochrome + dioxygen | intracellular | 1.9.3.1 | - | -
MNXR61920_i | 2 H(+) + 2 a reduced c-type cytochrome + pyruvate <-> 2 ferricytochrome c + (R)-lactate | intracellular | 1.1.2.4 | MetaCyc_GH8O_2893_MONOMER | -
MNXR6785_i: chloride:oxygen oxidoreductase | dioxygen + Cl(-) <-> chlorite | intracellular | 1.13.11.49 | MetaCyc_GH8O_754_MONOMER | -
MNXR62396_i | 2 H2O + chlorite + an oxidized electron acceptor <-> H(+) + perchlorate + AH2 | intracellular | 1.97.1.- | MetaCyc_GH8O_1223_MONOMER | -
MNXR62777_i | H(+) + AH2 + N-methylmyosmine <-> (S)-nicotine + an oxidized electron acceptor | intracellular | 1.3.99.- | - | -
MNXR62780_i | H2O + an oxidized electron acceptor + 4-oxo-4-(pyridin-3-yl)butanoate <-> AH2 + 4-(6-hydroxypyridin-3-yl)-4-oxobutanoate | intracellular | - | - | -
MNXR57578_i | 2 H(+) + 2-iminoacetate + 5'-deoxyadenosine + L-methionine zwitterion + 4-methylphenol + an oxidized electron acceptor <-> S-adenosyl-L-methionine + AH2 + L-tyrosine zwitterion | intracellular | 4.1.99.19 | - | -
MNXR60369_i: D-amino-acid:(acceptor) oxidoreductase (deaminating) | H2O + a D-amino acid + an oxidized electron acceptor <-> H(+) + NH4(+) + AH2 + a 2-oxocarboxylate | intracellular | 1.4.99.1 | MetaCyc_GH8O_1852_MONOMER or MetaCyc_GH8O_2302_MONOMER | -
MNXR62000_i | pyruvate + AH2 <-> (S)-lactate + an oxidized electron acceptor | intracellular | - | MetaCyc_GH8O_3061_MONOMER | -
MNXR63289_i | H(+) + 2-acetyllactate + an oxidized electron acceptor <-> CO(2) + butane-2,3-dione + AH2 | intracellular | - | - | -
MNXR63994_i | AH2 + (S)-DNPA <-> 5-Deoxodihydrokalafungin + an oxidized electron acceptor | intracellular | - | - | -
MNXR57803_i: Chlorite:acceptor oxidoreductase | H(+) + H2O + chlorite + an oxidized electron acceptor <-> AH2 + chlorate | intracellular | 1.97.1.1 | - | -
MNXR62455_i | AH2 + 3-(cyclohexa-1,3-dien-1-yl)-2-oxopropanoate <-> an oxidized electron acceptor + 3-[(1S)-cyclohex-3-en-1-yl)]-2-oxopropanoate | intracellular | - | - | -
MNXR62454_i | AH2 + prephenate <-> dehydroprephenate + an oxidized electron acceptor | intracellular | - | - | -
MNXR21674_i | H(+) + dehydroprephenate <-> CO(2) + H2O + 3-(cyclohexa-1,3-dien-1-yl)-2-oxopropanoate | intracellular | - | - | -
MNXR63732_i | H(+) + diphosphate(3-) + CO(2) + demethylmenaquinol-10 <-> H(+) + all-trans-decaprenyl diphosphate + 1,4-dihydroxy-2-naphthoate | intracellular | 2.5.1.74 | - | -
MNXR64047_i | a cis-delta13-C32:1-[acp] + a malonyl-[acp] <-> a cis-delta15-3-oxo-C34:1-[acp] + CO(2) + holo-[acyl-carrier protein] | intracellular | 2.3.1.41 | MetaCyc_GH8O_1098_MONOMER or MetaCyc_GH8O_1403_MONOMER or MetaCyc_GH8O_1408_MONOMER | -
MNXR64051_i | H(+) + a cis-delta15-3-oxo-C34:1-[acp] + NADPH <-> a cis-delta15-3-hydroxyC34:1-[acp] + NADP(+) | intracellular | 1.1.1.100 | - | -
RXN-14050 | 1-pyrroline-3-hydroxy-5-carboxylate + NADP(+) + 2 H2O <-> NADPH + H(+) + 4-hydroxy-L-glutamate: C5H8NO5 | intracellular | - | MetaCyc_GH8O_2984_MONOMER | -
MNXR63636_i | H(+) + NADPH + succinyl-CoA <-> CoA + 4-oxobutanoate + NADP(+) | intracellular | 1.2.1.76 | MetaCyc_GH8O_2509_MONOMER | -
MNXR13278_i | H2O + NADP(+) + (S)-lactaldehyde <-> 2 H(+) + (S)-lactate + NADPH | intracellular | 1.2.1.-, 1.2.1.22 | - | -
MNXR54908_i | H(+) + (S)-lactate + GTP <-> H(+) + (2S)-2-phospholactate + GDP(2-) | intracellular | - | - | -
MNXR63988_i | H2O + dGDP + an oxidized NrdH glutaredoxin-like protein <-> GDP(2-) + a reduced NrdH glutaredoxin-like protein | intracellular | 1.17.4.- | - | -
MNXR63987_i | H2O + dADP + an oxidized NrdH glutaredoxin-like protein <-> ADP + a reduced NrdH glutaredoxin-like protein | intracellular | 1.17.4.- | - | -
MNXR62119_i | CDP + an oxidized NrdH glutaredoxin-like protein <-> H2O + dCDP + a reduced NrdH glutaredoxin-like protein | intracellular | 1.17.4.- | - | -
MNXR63986_i | UDP + a reduced NrdH glutaredoxin-like protein <-> H2O + dUDP + an oxidized NrdH glutaredoxin-like protein | intracellular | 1.17.4.- | - | -
MNXR62520_i | H(+) + 2-O-(alpha-D-glucopyranosyl)-3-O-phospho-D-glycerate + GDP-alpha-D-mannose <-> H(+) + GDP(2-) + 2-[2-O-(α-D-mannopyranosyl)-α-D-glucopyranosyl]-3-phospho-D-glycerate | intracellular | 2.4.1.270 | - | -
MNXR37496_i | H2O + 2-[2-O-(α-D-mannopyranosyl)-α-D-glucopyranosyl]-3-phospho-D-glycerate <-> 2-[2-O-(α-D-mannopyranosyl)-α-D-glucopyranosyl]-D-glycerate + phosphate | intracellular | 3.1.3.- | MetaCyc_GH8O_310_MONOMER | -
MNXR55552_i | H(+) + guanosine 3',5'-bis(diphosphate) + AMP <-> ATP + GDP(2-) | intracellular | 2.7.6.5 | MetaCyc_GH8O_1362_MONOMER | -
MNXR61585_i | H(+) + 1-phosphatidyl-myo-inositol 2-mannose + GDP(2-) <-> a 1-phosphatidyl-1D-myo-inositol + GDP-alpha-D-mannose | intracellular | 2.4.1.57 | MetaCyc_GH8O_2677_MONOMER | -
MNXR63197_i | H(+) + 3-oxo-3-phenylpropionyl-CoA + NADPH <-> 3-hydroxy-3-phenylpropionyl-CoA + NADP(+) | intracellular | - | - | -
MNXR22491_i | H2O + (E)-cinnamoyl-CoA(4-) <-> 3-hydroxy-3-phenylpropionyl-CoA | intracellular | - | - | -
MNXR18770_i | H(+) + NADPH + 4-(3'-acetyl-5'-hydroxy-4'-oxo-1',4'-dihydronapthalen-2'-yl)-3-oxobutanoate <-> NADP(+) + (S)-4-(3'-acetyl-5'-hydroxy-4'-oxo-1',4'-dihydronapthalen-2'-yl)-3-hydroxybutanoate | intracellular | 1.1.1.- | - | -
MNXR5632_i | H(+) + oxalatosuccinate(3-) + NADPH <-> D-threo-isocitrate(3-) + NADP(+) | intracellular | 1.1.1.-, 1.1.1.42 | MetaCyc_GH8O_2110_MONOMER | -
MNXR3069_i | D-threo-isocitrate(3-) + NADP(+) <-> CO(2) + 2-oxoglutarate + NADPH | intracellular | 1.1.1.42 | MetaCyc_GH8O_2110_MONOMER | -
MNXR61480_i | CO(2) + 2 reduced ferredoxin + succinyl-CoA <-> CoA + 2 oxidized ferredoxin + 2-oxoglutarate | intracellular | 1.2.7.3 | - | -
MNXR33709_i: L-Lysine:2-oxoglutarate 6-aminotransferase | 2-oxoglutarate + L-lysinium(1+) <-> allysine zwitterion + L-glutamate | intracellular | 2.6.1.36 | MetaCyc_GH8O_2950_MONOMER | -
MNXR63001_i | L-glutamate + N-acetylglutaminylglutamine amide <-> L-glutamine zwitterion + N-acetylglutaminylglutamine | intracellular | - | MetaCyc_GH8O_1047_MONOMER | -
MNXR63000_i | H(+) + CoA + H2O + N-acetylglutaminylglutamine <-> acetyl-CoA(4-) + 2 L-glutamine zwitterion | intracellular | - | - | -
MNXR9151_i: 2-amino-4-ketopentanoate thiolase | CoA + 2-amino-4-oxopentanoic acid zwitterion <-> D-alanine zwitterion + acetyl-CoA(4-) | intracellular | 2.3.1.- | - | -
MNXR61853_i | CoA + a [methyl-Co(III) corrinoid Fe-S protein] + carbon monoxide <-> acetyl-CoA(4-) + a [Co(I) corrinoid Fe-S protein] | intracellular | 2.3.1.169 | - | -
MNXR20546_i | 5-methyltetrahydrofolate(2-) + a [Co(I) corrinoid Fe-S protein] <-> (6S)-5,6,7,8-tetrahydrofolate + a [methyl-Co(III) corrinoid Fe-S protein] | intracellular | 2.1.1.258 | - | -
MNXR62026_i | (6S)-5,6,7,8-tetrahydrofolate + N-formylmethionyl-tRNA(fMet) <-> 10-formyltetrahydrofolate(2-) + L-methionyl-tRNA(fMet) | intracellular | 2.1.2.9 | MetaCyc_GH8O_1492_MONOMER | -
MNXR18591_i: R09093 | (6R)-5,10-methylenetetrahydrofolate + H2O <-> formaldehyde + (6S)-5,6,7,8-tetrahydrofolate | intracellular | - | - | -
MNXR24111_i | CoA + a [pyruvate dehydrogenase E2 protein] N6-S-acetyldihydrolipoyl-L-lysine <-> a [pyruvate dehydrogenase E2 protein] N6-dihydrolipoyl-L-lysine + acetyl-CoA(4-) | intracellular | 2.3.1.12 | - | -
MNXR24110_i | H(+) + NADH(2-) + a [pyruvate dehydrogenase E2 protein] N6-lipoyl-L-lysine <-> a [pyruvate dehydrogenase E2 protein] N6-dihydrolipoyl-L-lysine + NAD(+) | intracellular | 1.8.1.4 | - | -
MNXR56671_i: acyl-[acyl-carrier-protein]:NAD+ oxidoreductase | H(+) + NADH(2-) + a trans-2-enoyl-[acyl-carrier protein] <-> NAD(+) + acyl-[acyl-carrier protein] | intracellular | 1.3.1.9 | MetaCyc_GH8O_862_MONOMER | -
MNXR61508_i | CO(2) + a 3-oxoacyl-[acp] + holo-[acyl-carrier protein] <-> a malonyl-[acp] + acyl-[acyl-carrier protein] | intracellular | 2.3.1.41 | MetaCyc_GH8O_1098_MONOMER or MetaCyc_GH8O_1403_MONOMER or MetaCyc_GH8O_1408_MONOMER | -
MNXR64038_i | a cis-docos-3-enoyl-[acp] + a malonyl-[acp] <-> a cis-delta5-3-oxo-C24:1-[acp] + CO(2) + holo-[acyl-carrier protein] | intracellular | 2.3.1.41 | MetaCyc_GH8O_1098_MONOMER or MetaCyc_GH8O_1403_MONOMER or MetaCyc_GH8O_1408_MONOMER | -
MNXR64018_i | a cis-delta19-C38:1-[acp] + a malonyl-[acp] <-> a cis-delta21-3-oxo-C40:1-[acp] + CO(2) + holo-[acyl-carrier protein] | intracellular | 2.3.1.41 | - | -
MNXR64033_i | a cis-delta7-C26:1-[acp] + a malonyl-[acp] <-> a cis-delta9-3-oxo-C28:1-[acp] + CO(2) + holo-[acyl-carrier protein] | intracellular | 2.3.1.41 | - | -
MNXR36778_i | a 3-oxo-cis-vaccenoyl-[acp] + CO(2) + holo-[acyl-carrier protein] <-> a palmitoleoyl-[acp] + a malonyl-[acp] | intracellular | 2.3.1.179 | - | -
MNXR24531_i | CoA + CO(2) + a 3-oxo-behenoyl-[acp] <-> icosanoyl-CoA(4-) + a malonyl-[acp] | intracellular | 2.3.1.41 | MetaCyc_GH8O_1098_MONOMER or MetaCyc_GH8O_1403_MONOMER or MetaCyc_GH8O_1408_MONOMER | -
MNXR62388_i | a 3-oxo-glutaryl-[acp] methyl ester + CoA + CO(2) <-> a malonyl-[acp] + malonyl-CoA methyl ester | intracellular | 2.3.1.180 | - | -
MNXR37931_i | a cis-Δ3-decenoyl-[acp] + a malonyl-[acp] <-> a 3-oxo-cis-Δ5-dodecenoyl-[acp] + CO(2) + holo-[acyl-carrier protein] | intracellular | - | - | -